Nitrogen metabolism in Fusobacterium ulcerans ATCC 49185
Subsystem of AGORA 1.03 Fusobacterium ulcerans ATCC 49185, a genome-scale metabolic model of Fusobacterium ulcerans ATCC 49185. It holds 3 reactions.

- Carbamate + 2 proton <=> carbon dioxide + Ammonium in the cytosol. carbamate hydro-lyase, no gene assigned.
- proton + Nicotinamide adenine dinucleotide - reduced + Nitrate => Water + Nicotinamide adenine dinucleotide + Nitrite in the cytosol. nitrate reductase NADH, no gene assigned.
- proton + Nicotinamide adenine dinucleotide phosphate - reduced + Nitrate => Water + Nicotinamide adenine dinucleotide phosphate + Nitrite in the cytosol. nitrate reductase NADPH, no gene assigned.